One subsystem of MegaModel for ASV00903 from 7 GCFs (ModelSEED/ProjectNotebooks), a genome-scale metabolic model of an organism or community that the file does not name: 3 reactions and 3 genes.
The model file names no subsystems; reactions are grouped by the subsystem or pathway that their identifiers have in BiGG, VMH, KEGG or MetaCyc, so a group may be only a fragment of its pathway.

1. Nicotinamide Ribotide (NMN) Synthetase, EC 2.4.2.12
   Nicotinamide + H+ + 5-Phospho-alpha-D-ribose 1-diphosphate -> NMN + Diphosphate  (cytosol)
   Genes: LCK_RS05925

2. NMN phosphatase, EC 3.1.3.2
   ADP + H+ + NMN -> N-Ribosylnicotinamide + ATP  (cytosol)
   Genes: LCK_RS02635

3. Nicotinate D-Ribonucleotide Phosphohydrolase, EC 3.1.3.-, 3.1.3.5
   H2O + Nicotinate D-ribonucleotide -> Nicotinate D-ribonucleoside + phosphate  (cytosol)
   Genes: LCK_RS00260

Subsystem: NAD Metabolism